test (arendma/Crekapp): Starch and sucrose metabolism
Organism: an organism or community that the file does not name
34 reactions and 22 genes.

- ATP + beta-D-fructose => pmet_ABFPTh in the chloroplast. ATP:D-fructose 6-phosphotransferase, chloroplast (arm), encoded by A8HQP1 or A0A2K3CZ34 or A8JGU7.
- 1.8618e-07 prot_A8HQP1 [cytosol] + pmet_ABFPTh [chloroplast] => ADP [chloroplast] + beta-D-Fructose 6-phosphate [chloroplast] + H+ [chloroplast]. ATP:D-fructose 6-phosphotransferase, chloroplast (No1), encoded by A8HQP1.
- 1.8618e-07 prot_A0A2K3CZ34 [cytosol] + pmet_ABFPTh [chloroplast] => ADP [chloroplast] + beta-D-Fructose 6-phosphate [chloroplast] + H+ [chloroplast]. ATP:D-fructose 6-phosphotransferase, chloroplast (No2), encoded by A0A2K3CZ34.
- 7.9365e-05 prot_A8JGU7 [cytosol] + pmet_ABFPTh [chloroplast] => ADP [chloroplast] + beta-D-Fructose 6-phosphate [chloroplast] + H+ [chloroplast]. ATP:D-fructose 6-phosphotransferase, chloroplast (No3), encoded by A8JGU7.
- alpha-D-glucose 6 phosphate + UDP-glucose => pmet_UG6PGTn in the nucleus. UDPglucose:D-glucose-6-phosphate 1-alpha-D-glucosyltransferase, nucleus (arm), encoded by A0A2K3DP79 or A0A2K3CUQ3 or A0A2K3CTM0.
- 3.8052e-05 prot_A0A2K3DP79 [cytosol] + pmet_UG6PGTn [nucleus] => H+ [nucleus] + alpha,alpha'-Trehalose 6-phosphate [nucleus] + UDP [nucleus]. UDPglucose:D-glucose-6-phosphate 1-alpha-D-glucosyltransferase, nucleus (No1), encoded by A0A2K3DP79.
- 3.8052e-05 prot_A0A2K3CUQ3 [cytosol] + pmet_UG6PGTn [nucleus] => H+ [nucleus] + alpha,alpha'-Trehalose 6-phosphate [nucleus] + UDP [nucleus]. UDPglucose:D-glucose-6-phosphate 1-alpha-D-glucosyltransferase, nucleus (No2), encoded by A0A2K3CUQ3.
- 3.8052e-05 prot_A0A2K3CTM0 [cytosol] + pmet_UG6PGTn [nucleus] => H+ [nucleus] + alpha,alpha'-Trehalose 6-phosphate [nucleus] + UDP [nucleus]. UDPglucose:D-glucose-6-phosphate 1-alpha-D-glucosyltransferase, nucleus (No3), encoded by A0A2K3CTM0.
- D-Glucose 1-phosphate + H+ + UTP + 2.9728e-06 prot_A8ITF3 => Diphosphate + UDP-glucose in the cytosol. UTP---glucose-1-phosphate uridylyltransferase (No1), encoded by A8ITF3.
- beta-D-Fructose 6-phosphate + UDP-glucose + 4.3676e-07 prot_A0A2K3D495 => H+ + sucrose-6-phosphate + UDP in the cytosol. UDP-glucose:D-fructose-6-phosphate 2-alpha-D-glucosyltransferase (No1), encoded by A0A2K3D495.
- H2O + sucrose-6-phosphate => beta-D-fructose + alpha-D-glucose 6 phosphate in the cytosol. beta-fructofuranosidase (EC 3.2.1.26), encoded by A0A2K3D2A1 or A0A2K3D2A2 or A0A2K3D2V6.
- ATP + beta-D-fructose => pmet_ABFPT in the cytosol. ATP:D-fructose 6-phosphotransferase (arm), encoded by A8HQP1 or A0A2K3CZ34 or A8JGU7.
- 1.8618e-07 prot_A8HQP1 + pmet_ABFPT => ADP + beta-D-Fructose 6-phosphate + H+ in the cytosol. ATP:D-fructose 6-phosphotransferase (No1), encoded by A8HQP1.
- pmet_ABFPT + 1.8618e-07 prot_A0A2K3CZ34 => ADP + beta-D-Fructose 6-phosphate + H+ in the cytosol. ATP:D-fructose 6-phosphotransferase (No2), encoded by A0A2K3CZ34.
- 7.9365e-05 prot_A8JGU7 + pmet_ABFPT => ADP + beta-D-Fructose 6-phosphate + H+ in the cytosol. ATP:D-fructose 6-phosphotransferase (No3), encoded by A8JGU7.
- alpha-D-glucose 6 phosphate + UDP-glucose => pmet_UG6PGT in the cytosol. UDPglucose:D-glucose-6-phosphate 1-alpha-D-glucosyltransferase (arm), encoded by A0A2K3DP79 or A0A2K3CUQ3 or A0A2K3CTM0.
- 3.8052e-05 prot_A0A2K3DP79 + pmet_UG6PGT => H+ + alpha,alpha'-Trehalose 6-phosphate + UDP in the cytosol. UDPglucose:D-glucose-6-phosphate 1-alpha-D-glucosyltransferase (No1), encoded by A0A2K3DP79.
- H2O + alpha,alpha'-Trehalose 6-phosphate => pmet_THP in the cytosol. trehalose-phosphatase (arm), encoded by A8JGL2 or A0A2K3DP79 or A0A2K3CTM0.
- pmet_THP + 2.073e-05 prot_A8JGL2 => Phosphate + Trehalose in the cytosol. trehalose-phosphatase (No1), encoded by A8JGL2.
- H2O + Trehalose + 4.196e-07 prot_A0A2K3DYM1 => 2 alpha-D-glucose in the cytosol. alpha,alpha-trehalase (glc-A) (No1), encoded by A0A2K3DYM1.
- H2O + Trehalose + 4.196e-07 prot_A0A2K3DYM1 => 2 beta-D-glucose in the cytosol. alpha,alpha-trehalase (glc-B) (No1), encoded by A0A2K3DYM1.
- pmet_THP + 2.073e-05 prot_A0A2K3DP79 => Phosphate + Trehalose in the cytosol. trehalose-phosphatase (No2), encoded by A0A2K3DP79.
- pmet_THP + 2.073e-05 prot_A0A2K3CTM0 => Phosphate + Trehalose in the cytosol. trehalose-phosphatase (No3), encoded by A0A2K3CTM0.
- pmet_UG6PGT + 3.8052e-05 prot_A0A2K3CUQ3 => H+ + alpha,alpha'-Trehalose 6-phosphate + UDP in the cytosol. UDPglucose:D-glucose-6-phosphate 1-alpha-D-glucosyltransferase (No2), encoded by A0A2K3CUQ3.
- 3.8052e-05 prot_A0A2K3CTM0 + pmet_UG6PGT => H+ + alpha,alpha'-Trehalose 6-phosphate + UDP in the cytosol. UDPglucose:D-glucose-6-phosphate 1-alpha-D-glucosyltransferase (No3), encoded by A0A2K3CTM0.
- H2O + sucrose-6-phosphate => Phosphate + Sucrose in the cytosol. sucrose-phosphate phosphatase (EC 3.1.3.24), encoded by A0A2K3DPW2 or A0A2K3CMV5 or A0A2K3DL55.
- H2O + Sucrose => beta-D-fructose + alpha-D-glucose in the cytosol. sucrose alpha-glucohydrolase (EC 3.2.1.20, 3.2.1.3, 3.2.1.26), encoded by A0A2K3D2A1 or A0A2K3DYJ9 or A0A2K3D2A2 or A0A2K3D2V6.
- H2O + 2 NAD+ + UDP-glucose => pmet_UGDH in the cytosol. UDP-glucose 6-dehydrogenase (arm), encoded by A2PZC3 or A0A2K3D4X2 or A8J914.
- pmet_UGDH + 0.00010979 prot_A2PZC3 => 3 H+ + 2 NADH + UDP-D-glucuronate in the cytosol. UDP-glucose 6-dehydrogenase (No1), encoded by A2PZC3.
- UDP-D-glucuronate + 7.4272e-06 prot_A8J944 => UDP-D-galacturonate in the cytosol. UDP-glucuronate 4-epimerase (No1), encoded by A8J944.
- UDP-D-galacturonate + 7.4272e-06 prot_A8J944 => UDP-D-glucuronate in the cytosol. UDP-glucuronate 4-epimerase (reversible) (No1), encoded by A8J944.
- H+ + UDP-D-glucuronate + 0.00016437 prot_A8IEW6 => CO2 + UDP-D-xylose in the cytosol. UDP-glucuronate decarboxylase (No1), encoded by A8IEW6.
- pmet_UGDH + 0.00010979 prot_A0A2K3D4X2 => 3 H+ + 2 NADH + UDP-D-glucuronate in the cytosol. UDP-glucose 6-dehydrogenase (No2), encoded by A0A2K3D4X2.
- pmet_UGDH + 0.00010979 prot_A8J914 => 3 H+ + 2 NADH + UDP-D-glucuronate in the cytosol. UDP-glucose 6-dehydrogenase (No3), encoded by A8J914.